EMBL GEMs Culturomica massiliensis Marseille P2698: Central Metabolism
Organism: Culturomica massiliensis Marseille P2698
4 reactions and 5 genes.
The model file names no subsystems; reactions are grouped by the subsystem or pathway that their identifiers have in BiGG, VMH, KEGG or MetaCyc, so a group may be only a fragment of its pathway.

- Menaquinone 8 [cytosol] + Succinate [cytosol] + 2 H+ [periplasm] -> Fumarate [cytosol] + 2 H+ [cytosol] + Menaquinol 8 [cytosol]. Fumarate reductase / succinate dehydrogenase (irreversible) (periplasmic, membrane potential dissipating), encoded by WP_021986860.1 and WP_021986861.1 and WP_021986862.1.
- Butanoyl-CoA <-> Isobutyryl-CoA in the cytosol. Isobutyryl-CoA mutase (EC 5.4.99.13), no gene assigned.
- Myo-Inositol + NAD+ -> H+ + NADH + 2-Inosose in the cytosol. Inositol 2-dehydrogenase (EC 1.1.1.18), encoded by WP_074042472.1.
- ATP + Phosphate + Pyruvate -> AMP + H+ + Phosphoenolpyruvate + Diphosphate in the cytosol. Pyruvate,phosphate dikinase. (EC 2.7.9.1), encoded by WP_021987554.1.

Genes: WP_021986860.1, WP_021986861.1, WP_021986862.1, WP_074042472.1, WP_021987554.1